One subsystem of lane121s003962_megahit (franciscozorrilla/soil_auxo), a genome-scale metabolic model of an organism or community that the file does not name: 123 reactions and 106 genes.
The model file names no subsystems; reactions are grouped by the subsystem or pathway that their identifiers have in BiGG, VMH, KEGG or MetaCyc, so a group may be only a fragment of its pathway.

reaction | equation | compartment | EC | gene rule | PMID
S-Propane-1,2-diol facilitated transport | (S)-Propane-1,2-diol [extracellular space] <=> (S)-Propane-1,2-diol [cytosol] | several | - | k141_428_flag_1_multi_5_0000_len_4749_3 | -
2-Inosose dehydratase | 2-Inosose => D-2,3-Diketo 4-deoxy-epi-inositol + H2O | cytosol | 4.2.1.44 | k141_1494_flag_1_multi_4_0000_len_3850_1 | -
5-dehydro-D-gluconate reductase | 5-Dehydro-D-gluconate + H+ + NADPH => D-Gluconate + NADP+ | cytosol | 1.1.1.69 | k141_38_flag_1_multi_7_0000_len_4288_3 | -
Gluconokinase | ATP + D-Gluconate => 6-Phospho-D-gluconate + ADP + H+ | cytosol | 2.7.1.12 | k141_38_flag_1_multi_7_0000_len_4288_4 | -
Acetyl-CoA:acetoacetyl-CoA transferase | Acetoacetate + Acetyl-CoA => Acetoacetyl-CoA + Acetate | cytosol | 2.8.3.8, 2.8.3.9 | k141_792_flag_1_multi_5_0000_len_8247_4 | -
N-acetylmuramate 6-phosphate hydrolase | N-acetylmuramate 6-phosphate + H2O => N-Acetyl-D-glucosamine 6-phosphate + D-Lactate | cytosol | 4.2.1.126 | k141_219_flag_1_multi_5_0000_len_1214_1 | -
N-acetylglucosamine-6-phosphate deacetylase | N-Acetyl-D-glucosamine 6-phosphate + H2O => Acetate + D-Glucosamine 6-phosphate | cytosol | 3.5.1.25 | k141_1395_flag_1_multi_4_0000_len_4150_4 | -
N-acetylmannosamine 6-phosphate epimerase | N-Acetyl-D-mannosamine 6-phosphate <=> N-Acetyl-D-glucosamine 6-phosphate | cytosol | 5.1.3.9 | k141_340_flag_1_multi_5_0000_len_15795_6 | -
N-Acetylneuraminate lyase | N-Acetylneuraminate => N-Acetyl-D-mannosamine + Pyruvate | cytosol | 4.1.3.3 | k141_1286_flag_1_multi_6_0000_len_11054_6 | -
2-dehydro-3-deoxy-6-phosphogalactonate aldolase | 2-Dehydro-3-deoxy-D-galactonate 6-phosphate <=> Glyceraldehyde 3-phosphate + Pyruvate | cytosol | 4.1.2.21, 4.1.2.55 | k141_261_flag_1_multi_5_0000_len_7576_4 | -
Tagatose-bisphosphate aldolase | D-Tagatose 1,6-biphosphate <=> Dihydroxyacetone phosphate + Glyceraldehyde 3-phosphate | cytosol | 4.1.2.40 | - | -
L-fuculose 1-phosphate aldolase | L-Fuculose 1-phosphate <=> Dihydroxyacetone phosphate + L-Lactaldehyde | cytosol | 4.1.2.17 | k141_1372_flag_1_multi_4_0000_len_7344_6 or k141_38_flag_1_multi_7_0000_len_4288_5 | -
Glycerol-3-phosphate dehydrogenase (NADP) | Glycerol 3-phosphate + NADP+ <=> Dihydroxyacetone phosphate + H+ + NADPH | cytosol | 1.1.1.94 | k141_884_flag_1_multi_4_8906_len_6670_6 | -
Rhamnulose-1-phosphate aldolase | L-Rhamnulose 1-phosphate <=> Dihydroxyacetone phosphate + L-Lactaldehyde | cytosol | 4.1.2.19 | - | -
Lactaldehyde dehydrogenase | H2O + L-Lactaldehyde + NAD+ => 2 H+ + L-Lactate + NADH | cytosol | 1.2.1.22 | k141_1317_flag_1_multi_6_0000_len_4415_3 | -
Methylisocitrate lyase | Methylisocitrate <=> Pyruvate + Succinate | cytosol | 4.1.3.30 | k141_1582_flag_0_multi_6_0000_len_10132_7 or k141_1598_flag_1_multi_5_0000_len_3054_2 | -
Alcohol dehydrogenase (glycerol) | D-Glyceraldehyde + H+ + NADH <=> Glycerol + NAD+ | cytosol | 1.1.1.21, 1.1.1.72 | k141_1014_flag_1_multi_5_0000_len_2767_4 or k141_1550_flag_1_multi_6_0000_len_6477_7 or k141_869_flag_1_multi_6_0000_len_9988_8 | -
Glycerol kinase | ATP + Glycerol => ADP + Glycerol 3-phosphate + H+ | cytosol | 2.7.1.30 | k141_1131_flag_1_multi_4_0000_len_3037_1 or k141_1593_flag_1_multi_4_0000_len_2829_3 | -
Glycerol-3-phosphatase | Glycerol 3-phosphate + H2O => Glycerol + Phosphate | cytosol | 3.1.3.2, 3.1.3.21 | k141_25_flag_1_multi_3_9067_len_4555_3 | -
Alcohol dehydrogenase (butanol) | Butanol + NAD+ <=> Butanal + H+ + NADH | cytosol | 1.1.1.- | k141_1550_flag_1_multi_6_0000_len_6477_7 | -
Aldehyde dehydrogenase (butanal, NAD) | Butanal + H2O + NAD+ => Butyrate (n-C4:0) + 2 H+ + NADH | cytosol | - | k141_1317_flag_1_multi_6_0000_len_4415_3 | -
Acetyl-CoA:butyrate-CoA transferase | Acetyl-CoA + Butyrate (n-C4:0) => Acetate + Butanoyl-CoA | cytosol | 2.8.3.8 | k141_1167_flag_1_multi_7_0000_len_4611_4 or k141_792_flag_1_multi_5_0000_len_8247_4 | -
Aldehyde dehydrogenase (phenylacetaldehyde, NAD) | H2O + NAD+ + Phenylacetaldehyde <=> 2 H+ + NADH + Phenylacetic acid | cytosol | 1.2.1.39, 1.2.1.5 | k141_1550_flag_1_multi_6_0000_len_6477_8 | -
Phenylacetate-CoA ligase | ATP + CoA + Phenylacetic acid => AMP + Phenylacetyl-CoA + Diphosphate | cytosol | 6.2.1.30 | - | -
Altronate hydrolase | D-Altronate => 2-Dehydro-3-deoxy-D-gluconate + H2O | cytosol | 4.2.1.7 | k141_1228_flag_1_multi_7_0000_len_1677_1 | -
2-dehydro-3-deoxygluconokinase | 2-Dehydro-3-deoxy-D-gluconate + ATP => 2-Dehydro-3-deoxy-D-gluconate 6-phosphate + ADP + H+ | cytosol | 2.7.1.178, 2.7.1.45 | k141_1618_flag_1_multi_5_0000_len_4362_6 | -
L-arabinose isomerase | L-Arabinose <=> L-Ribulose | cytosol | 5.3.1.4, 5.3.1.5 | - | -
L-ribulokinase (L-ribulose) | ATP + L-Ribulose => ADP + H+ + L-Ribulose 5-phosphate | cytosol | 2.7.1.16 | - | -
L-ribulose-phosphate 4-epimerase | L-Ribulose 5-phosphate <=> D-Xylulose 5-phosphate | cytosol | 5.1.3.4 | k141_1302_flag_1_multi_4_0000_len_3847_3 or k141_1594_flag_1_multi_4_0000_len_3785_3 or k141_755_flag_1_multi_6_0000_len_6610_3 | -
Arginine deiminase | L-Arginine + H2O => L-Citrulline + Ammonium | cytosol | 3.5.3.6 | k141_1109_flag_1_multi_5_0000_len_3581_5 | -
3,5-cyclic-nucleotide phosphodiesterase | Cyclic diguanosine monophosphate + H2O => 5-Phosphoguanylyl(3->5)guanosine + H+ | cytosol | - | k141_1174_flag_1_multi_5_0000_len_5732_2 or k141_164_flag_1_multi_6_0000_len_5433_1 or k141_172_flag_1_multi_5_0000_len_4148_2 or k141_459_flag_1_multi_4_0000_len_9960_11 or k141_669_flag_1_multi_5_0000_len_9756_4 | -
2-Deoxy-5-Keto-D-gluconate kinase | ATP + 2-Deoxy-5-keto-D-gluconic acid => ADP + 2-Deoxy-5-keto-D-gluconic acid 6-phosphate + H+ | cytosol | 2.7.1.92 | k141_1323_flag_1_multi_5_9857_len_3993_4 | -
2-Deoxy-5-keto-D-gluconate 6-phosphate aldolase | 2-Deoxy-5-keto-D-gluconic acid 6-phosphate => Dihydroxyacetone phosphate + Malonate semialdehyde | cytosol | 4.1.2.29 | - | -
Dihydroxyacetone phosphotransferase | Dihydroxyacetone + Phosphoenolpyruvate => Dihydroxyacetone phosphate + Pyruvate | cytosol | 2.7.1.121 | k141_57_flag_1_multi_5_0000_len_3605_2 and k141_715_flag_1_multi_5_0000_len_2665_3 and k141_853_flag_1_multi_5_0000_len_7727_3 | -
2,4-dihydroxyhept-2-ene-1,7-dioic acid aldolase | 2,4-Dihydroxyhept-2-enedioate => Pyruvate + Succinic semialdehyde | cytosol | 4.1.2.52 | k141_1562_flag_1_multi_4_0000_len_2790_2 or (k141_1562_flag_1_multi_4_0000_len_2790_2 and k141_364_flag_1_multi_6_0000_len_12446_16) | -
Deoxyribokinase | ATP + Deoxyribose => 2-Deoxy-D-ribose 5-phosphate + ADP + H+ | cytosol | 2.7.1.15 | - | -
Deoxyribose-phosphate aldolase | 2-Deoxy-D-ribose 5-phosphate => Acetaldehyde + Glyceraldehyde 3-phosphate | cytosol | 4.1.2.4 | k141_436_flag_0_multi_4_9615_len_1389_1 | -
Aldehyde dehydrogenase (acetaldehyde, NAD) | Acetaldehyde + H2O + NAD+ => Acetate + 2 H+ + NADH | cytosol | 1.2.1.3, 1.2.1.5 | k141_116_flag_1_multi_5_0000_len_1778_1 or k141_1317_flag_1_multi_6_0000_len_4415_3 or k141_522_flag_1_multi_5_0000_len_5534_1 or k141_833_flag_1_multi_5_0000_len_1332_1 | -
Aldehyde dehydrogenase (acetaldehyde, NADP) | Acetaldehyde + H2O + NADP+ => Acetate + 2 H+ + NADPH | cytosol | 1.2.1.-, 1.2.1.4, 1.2.1.5 | k141_116_flag_1_multi_5_0000_len_1778_1 | -
Phosphopentomutase 2 (deoxyribose) | 2-Deoxy-D-ribose 1-phosphate <=> 2-Deoxy-D-ribose 5-phosphate | cytosol | 5.4.2.7 | k141_952_flag_1_multi_6_0000_len_12320_3 | -
Beta-fructofuranosidase | H2O + Sucrose 6-phosphate => D-Fructose + D-Glucose 6-phosphate | cytosol | 3.2.1.26 | - | -
Hexokinase (D-fructose:ATP) | ATP + D-Fructose => ADP + D-Fructose 6-phosphate + H+ | cytosol | 2.7.1.1, 2.7.1.4 | k141_565_flag_1_multi_4_0000_len_10456_5 or k141_71_flag_1_multi_5_0000_len_2690_2 | -
Mannitol-1-phosphate 5-dehydrogenase | D-Mannitol 1-phosphate + NAD+ <=> D-Fructose 6-phosphate + H+ + NADH | cytosol | 1.1.1.17 | - | -
Mannose-6-phosphate isomerase | D-Mannose 6-phosphate <=> D-Fructose 6-phosphate | cytosol | 5.3.1.8 | k141_1139_flag_1_multi_6_0000_len_7263_2 | -
Sorbitol-6-phosphate dehydrogenase | NAD+ + D-Sorbitol 6-phosphate <=> D-Fructose 6-phosphate + H+ + NADH | cytosol | 1.1.1.140 | k141_466_flag_1_multi_5_0000_len_5897_1 or k141_630_flag_1_multi_5_0000_len_3330_3 | -
Xylose isomerase | D-Glucose <=> D-Fructose | cytosol | 5.3.1.5 | k141_1179_flag_1_multi_5_0000_len_8334_1 or k141_1593_flag_1_multi_4_0000_len_2829_1 | -
Phosphoglucomutase | D-Glucose 1-phosphate <=> D-Glucose 6-phosphate | cytosol | 5.4.2.2, 5.4.2.5, 5.4.2.8 | k141_1329_flag_1_multi_7_0000_len_2709_2 or k141_667_flag_1_multi_6_0000_len_5616_3 or k141_770_flag_1_multi_6_0000_len_10980_8 | -
Alpha,alpha-trehalose-phosphate synthase (UDP-forming) | D-Glucose 6-phosphate + UDPglucose => H+ + Alpha,alpha'-Trehalose 6-phosphate + UDP | cytosol | 2.4.1.15 | k141_340_flag_1_multi_5_0000_len_15795_2 | -
Trehalose-phosphatase | H2O + Alpha,alpha'-Trehalose 6-phosphate => Phosphate + Trehalose | cytosol | 3.1.3.12 | k141_340_flag_1_multi_5_0000_len_15795_1 | -
TREP | Phosphate + Trehalose => D-Glucose 1-phosphate + D-Glucose | cytosol | - | - | -
UDPglucose--hexose-1-phosphate uridylyltransferase | Alpha-D-Galactose 1-phosphate + UDPglucose <=> D-Glucose 1-phosphate + UDPgalactose | cytosol | 2.7.7.12 | - | -
UDPglucose 4-epimerase | UDPglucose <=> UDPgalactose | cytosol | 5.1.3.2 | k141_1375_flag_1_multi_6_0000_len_10245_3 or k141_151_flag_1_multi_4_0000_len_2744_1 or k141_345_flag_1_multi_5_0000_len_5052_4 or k141_688_flag_1_multi_7_8471_len_5163_2 or k141_896_flag_1_multi_4_0000_len_14091_10 | -
Formyl-CoA Transferase | Formyl-CoA(4-) + Oxalate <=> Formate + Oxalyl-CoA | cytosol | 2.8.3.16 | k141_1493_flag_1_multi_6_0000_len_1540_1 | -
Fructose-1-phosphate kinase | ATP + D-Fructose 1-phosphate => ADP + D-Fructose 1,6-bisphosphate + H+ | cytosol | 2.7.1.56 | - | -
Glycerol-2-phosphate phosphatase | Glycerol 2-phosphate + H2O => Glycerol + Phosphate | cytosol | 3.1.3.19 | k141_683_flag_1_multi_4_0000_len_1662_2 | -
Galactarate dehydratase | D-Galactarate => 5-Dehydro-4-deoxy-D-glucarate + H2O | cytosol | 4.2.1.42 | k141_1228_flag_1_multi_7_0000_len_1677_1 | -
5-dehydro-4-deoxyglucarate aldolase | 5-Dehydro-4-deoxy-D-glucarate => 2-Hydroxy-3-oxopropanoate + Pyruvate | cytosol | 4.1.2.20 | - | -
Hydroxypyruvate isomerase | Hydroxypyruvate <=> 2-Hydroxy-3-oxopropanoate | cytosol | 5.3.1.22 | k141_169_flag_1_multi_5_0000_len_7102_4 | -
Tartronate semialdehyde reductase | 2-Hydroxy-3-oxopropanoate + H+ + NADH <=> (R)-Glycerate + NAD+ | cytosol | 1.1.1.60 | k141_1372_flag_1_multi_4_0000_len_7344_8 | -
Galactonate dehydratase | D-Galactonate => 2-Dehydro-3-deoxy-D-galactonate + H2O | cytosol | 4.2.1.140, 4.2.1.6 | k141_1481_flag_1_multi_5_0000_len_4908_3 | -
2-dehydro-3-deoxygalactonokinase | 2-Dehydro-3-deoxy-D-galactonate + ATP => 2-Dehydro-3-deoxy-D-galactonate 6-phosphate + ADP + H+ | cytosol | 2.7.1.178, 2.7.1.58 | k141_261_flag_1_multi_5_0000_len_7576_3 | -
Aldose-1-epimerase | Beta D-Galactose => D-Galactose | periplasm | 5.1.3.3 | k141_1592_flag_1_multi_8_0000_len_2707_1 | -
A-galactosidase (melibiose) | H2O + Melibiose => D-Galactose + D-Glucose | cytosol | 3.2.1.22 | k141_1008_flag_1_multi_5_0000_len_3964_1 | -
Galactokinase | ATP + D-Galactose <=> ADP + Alpha-D-Galactose 1-phosphate + H+ | cytosol | 2.7.1.6 | k141_176_flag_1_multi_7_0000_len_2729_2 | -
Galactitol-1-phosphate dehydrogenase | Galactitol 1-phosphate + NAD+ <=> H+ + NADH + D-Tagatose 6-phosphate | cytosol | 1.1.1.251 | k141_841_flag_1_multi_5_0000_len_2457_1 | -
Phosphofructokinase | ATP + D-Tagatose 6-phosphate => ADP + H+ + D-Tagatose 1,6-biphosphate | cytosol | 2.7.1.11, 2.7.1.144, 2.7.1.56 | - | -
Glycolate oxidase | Glycolate + Menaquinone 8 => Glyoxylate + Menaquinol 8 | cytosol | - | k141_1357_flag_1_multi_5_0000_len_6306_1 | -
Glucuronate isomerase (D-glucuronate) | D-Glucuronate <=> D-Fructuronate | cytosol | 5.3.1.12 | k141_1290_flag_1_multi_5_0000_len_9384_2 | -
Mannonate oxidoreductase | D-Mannonate + NAD+ <=> D-Fructuronate + H+ + NADH | cytosol | 1.1.1.57 | k141_1451_flag_1_multi_5_0000_len_1707_2 | -
Glucuronate isomerase (D-galacturonate) | D-Galacturonate <=> D-Tagaturonate | cytosol | 5.3.1.12 | k141_1290_flag_1_multi_5_0000_len_9384_2 | -
Tagaturonate reductase | D-Altronate + NAD+ <=> H+ + NADH + D-Tagaturonate | cytosol | 1.1.1.58 | - | -
Hexokinase (D-mannose:ATP) | ATP + D-Mannose => ADP + H+ + D-Mannose 6-phosphate | cytosol | 2.7.1.1, 2.7.1.7 | - | -
Phosphomannomutase | D-Mannose 1-phosphate <=> D-Mannose 6-phosphate | cytosol | 5.4.2.8 | k141_296_flag_1_multi_7_0000_len_3477_3 | -
Hydroxypyruvate reductase (NADH) | H+ + Hydroxypyruvate + NADH => (R)-Glycerate + NAD+ | cytosol | 1.1.1.26, 1.1.1.29, 1.1.1.81 | k141_1066_flag_1_multi_5_0000_len_9847_6 | -
Hydroxypyruvate reductase (NADPH) | H+ + Hydroxypyruvate + NADPH => (R)-Glycerate + NADP+ | cytosol | 1.1.1.79, 1.1.1.81 | k141_1066_flag_1_multi_5_0000_len_9847_6 | -
Acetyl-CoA:hexanoate-CoA transferase | Acetyl-CoA + Hexanoate (n-C6:0) => Acetate + Hexanoyl-CoA (n-C6:0CoA) | cytosol | 2.8.3.8 | k141_1167_flag_1_multi_7_0000_len_4611_4 or k141_792_flag_1_multi_5_0000_len_8247_4 | -
L-idonate 5-dehydrogenase | 5-Dehydro-D-gluconate + H+ + NADH <=> L-Idonate + NAD+ | cytosol | 1.1.1.264, 1.1.1.366 | k141_1050_flag_1_multi_6_0000_len_14179_11 | -
L-indonate 5-dehydrogenase (NADP) | 5-Dehydro-D-gluconate + H+ + NADPH => L-Idonate + NADP+ | cytosol | 1.1.1.264 | k141_1050_flag_1_multi_6_0000_len_14179_11 | -
Malate decarboxylating oxidoreductase (decarboxylating) | D-Malate + NAD+ => CO2 + NADH + Pyruvate | cytosol | 1.1.1.83 | k141_322_flag_1_multi_4_0000_len_2051_2 or k141_322_flag_1_multi_4_0000_len_2051_3 | -
3-Methylbutanoyl-CoA:(acceptor) 2,3-oxidoreductase | FAD + Isovaleryl-CoA <=> 3-Methylbut-2-enoyl-CoA + FADH2 | cytosol | 1.3.8.4, 1.3.8.7, 1.3.99.10 | k141_582_flag_1_multi_6_0000_len_3250_7 | -
Methylmalonyl-CoA mutase | Succinyl-CoA => (S)-Methylmalonyl-CoA | cytosol | - | k141_1503_flag_1_multi_6_0000_len_9234_4 | -
Methylmalonyl-CoA decarboxylase | H+ + (S)-Methylmalonyl-CoA => CO2 + Propanoyl-CoA | cytosol | 4.1.1.41, 4.1.1.9 | - | -
2-methylcitrate synthase | H2O + Oxaloacetate + Propanoyl-CoA => 2-Methylcitrate + CoA + H+ | cytosol | 2.3.3.5 | - | -
2-methylcitrate dehydratase | 2-Methylcitrate => Cis-2-Methylaconitate + H2O | cytosol | 4.2.1.79 | - | -
2-methylisocitrate dehydratase | Cis-2-Methylaconitate + H2O <=> Methylisocitrate | cytosol | 4.2.1.99 | k141_1143_flag_1_multi_6_0000_len_6060_3 | -
Methylmalonyl-CoA epimerase | (R)-Methylmalonyl-CoA <=> (S)-Methylmalonyl-CoA | cytosol | 5.1.99.1 | k141_1639_flag_1_multi_4_0000_len_5087_3 | -
Methylmalonyl-CoA mutase | Succinyl-CoA => (R)-Methylmalonyl-CoA | cytosol | 5.4.99.2 | k141_1503_flag_1_multi_6_0000_len_9234_4 | -
D-mannonate hydrolyase | D-Mannonate => 2-Dehydro-3-deoxy-D-gluconate + H2O | cytosol | 4.2.1.8 | k141_1290_flag_1_multi_5_0000_len_9384_4 or k141_315_flag_1_multi_5_0000_len_5995_6 | -
Propionate kinase | ADP + Propanoyl phosphate <=> ATP + Propionate (n-C3:0) | cytosol | 2.7.2.15 | k141_340_flag_1_multi_5_0000_len_15795_1 | -
Acetate-CoA ligase (ADP-forming) | ATP + CoA + Propionate (n-C3:0) => ADP + Phosphate + Propanoyl-CoA | cytosol | 6.2.1.13 | k141_848_flag_1_multi_5_0000_len_8159_2 | -
Phosphopentomutase | Alpha-D-Ribose 1-phosphate <=> Alpha-D-Ribose 5-phosphate | cytosol | 5.4.2.2, 5.4.2.7 | k141_952_flag_1_multi_6_0000_len_12320_3 | -
Phenylpropanoate Dioxygenase | H+ + NADH + O2 + Phenylpropanoate => Cis-3-(3-carboxyethyl)-3,5-cyclohexadiene-1,2-diol + NAD+ | cytosol | 1.14.12.19 | k141_1130_flag_1_multi_5_0000_len_4485_5 and k141_1188_flag_1_multi_6_0000_len_8064_2 and k141_844_flag_1_multi_5_0000_len_2757_3 | -
2,3-dihydroxyphenylpropionate dehydrogenase | Cis-3-(3-carboxyethyl)-3,5-cyclohexadiene-1,2-diol + NAD+ => 3-(2,3-Dihydroxyphenyl)propanoate + H+ + NADH | cytosol | 1.3.1.87 | - | -
2,3-dihydroxypheylpropionate 1,2-dioxygenase | 3-(2,3-Dihydroxyphenyl)propanoate + O2 => H+ + 2-Hydroxy-6-oxonona-2,4-diene-1,9-dioate | cytosol | 1.13.11.16 | - | -
2-hydroxy-6-ketonona-2,4-dienedioic acid hydrolase | H2O + 2-Hydroxy-6-oxonona-2,4-diene-1,9-dioate => H+ + 2-Oxopent-4-enoate + Succinate | cytosol | 3.7.1.14 | k141_1545_flag_1_multi_6_0000_len_16291_20 | -
2-oxopent-4-enoate hydratase | H2O + 2-Oxopent-4-enoate => 4-Hydroxy-2-oxopentanoate | cytosol | 4.2.1.80 | k141_1562_flag_1_multi_4_0000_len_2790_3 | -
4-hydroxy-2-oxopentanoate aldolase | 4-Hydroxy-2-oxopentanoate => Acetaldehyde + Pyruvate | cytosol | 4.1.2.n4, 4.1.3.39 | - | -
Ribokinase | ATP + D-Ribose => ADP + H+ + Alpha-D-Ribose 5-phosphate | cytosol | 2.7.1.15 | k141_705_flag_1_multi_6_0000_len_12057_12 or k141_786_flag_1_multi_5_0000_len_2354_2 | -
L-rhamnose isomerase | L-Rhamnose <=> L-Rhamnulose | cytosol | 5.3.1.14 | k141_466_flag_1_multi_5_0000_len_5897_2 | -
Rhamnulokinase | ATP + L-Rhamnulose => ADP + H+ + L-Rhamnulose 1-phosphate | cytosol | 2.7.1.5 | - | -
Acyl-CoA dehydrogenase (pentanoyl-CoA) | FAD + Pentanoyl-CoA <=> FADH2 + Pent-2-enoyl-CoA | cytosol | - | k141_1173_flag_1_multi_5_0000_len_2776_2 or k141_55_flag_1_multi_6_0000_len_6650_3 or k141_647_flag_1_multi_5_0000_len_2674_4 or k141_988_flag_1_multi_6_0000_len_1617_3 | -
Xylose isomerase | D-Xylose <=> D-Xylulose | cytosol | 5.3.1.5 | k141_1179_flag_1_multi_5_0000_len_8334_1 or k141_1593_flag_1_multi_4_0000_len_2829_1 | -
Xylulokinase | ATP + D-Xylulose => ADP + H+ + D-Xylulose 5-phosphate | cytosol | 2.7.1.17 | k141_1045_flag_1_multi_6_0000_len_11771_5 or k141_1179_flag_1_multi_5_0000_len_8334_2 | -
Amylomaltase (maltotetraose) | Maltose + Maltotetraose => D-Glucose + Maltopentaose | cytosol | 2.4.1.25 | - | -
Amylomaltase (maltopentaose) | Maltose + Maltopentaose => D-Glucose + Maltohexaose | cytosol | 2.4.1.25 | - | -
Amylomaltase (maltohexaose) | Maltose + Maltohexaose => D-Glucose + Maltoheptaose | cytosol | 2.4.1.25 | - | -
Maltodextrin glucosidase (maltoheptaose) | H2O + Maltoheptaose => D-Glucose + Maltohexaose | cytosol | 3.2.1.20 | k141_1008_flag_1_multi_5_0000_len_3964_1 | -
Maltodextrin glucosidase (maltohexaose) | H2O + Maltohexaose => D-Glucose + Maltopentaose | cytosol | 3.2.1.20 | k141_1008_flag_1_multi_5_0000_len_3964_1 | -
Maltodextrin glucosidase (maltopentaose) | H2O + Maltopentaose => D-Glucose + Maltotetraose | cytosol | 3.2.1.20, 3.2.1.74 | k141_1008_flag_1_multi_5_0000_len_3964_1 | -
Maltodextrin glucosidase (maltotetraose) | H2O + Maltotetraose => D-Glucose + Maltotriose | cytosol | - | k141_1008_flag_1_multi_5_0000_len_3964_1 | -
Maltodextrin glucosidase (maltotriose) | H2O + Maltotriose => D-Glucose + Maltose | cytosol | 3.2.1.20 | k141_1008_flag_1_multi_5_0000_len_3964_1 | -
Maltooligosyltrehalose synthase (maltotetraose) | Maltotetraose => Maltosyltrehalose | cytosol | - | k141_340_flag_1_multi_5_0000_len_15795_3 | -
Maltooligosyltrehalose trehalohydrolase (maltosyltrehalose) | H2O + Maltosyltrehalose => Maltose + Trehalose | cytosol | - | - | -
Maltooligosyltrehalose synthase (maltopentaose) | Maltopentaose => Maltotriosyltrehalose | cytosol | - | k141_340_flag_1_multi_5_0000_len_15795_3 | -
Maltooligosyltrehalose trehalohydrolase (maltotriosyltrehalose) | H2O + Maltotriosyltrehalose => Maltotriose + Trehalose | cytosol | - | - | -
Maltooligosyltrehalose synthase (maltohexaose) | Maltohexaose => Maltotetraosyltrehalose | cytosol | - | k141_340_flag_1_multi_5_0000_len_15795_3 | -
Maltooligosyltrehalose trehalohydrolase (maltotetraosyltrehalose) | H2O + Maltotetraosyltrehalose => Maltotetraose + Trehalose | cytosol | - | - | -
Maltooligosyltrehalose synthase (maltoheptaose) | Maltoheptaose => Maltopentaosyltrehalose | cytosol | - | k141_340_flag_1_multi_5_0000_len_15795_3 | -
Maltooligosyltrehalose trehalohydrolase (maltopentaosyltrehalose) | H2O + Maltopentaosyltrehalose => Maltopentaose + Trehalose | cytosol | - | - | -
Gamma-glutamyl-gamma aminobutyric acid dehydrogenase | Gamma-glutamyl-gamma-butyraldehyde + H2O + NADP+ <=> Gamma-glutamyl-gamma aminobutyric acid + 2 H+ + NADPH | cytosol | 1.2.1.- | k141_1317_flag_1_multi_6_0000_len_4415_3 or k141_522_flag_1_multi_5_0000_len_5534_1 or k141_833_flag_1_multi_5_0000_len_1332_1 | -
Gamma-glutamyl-gamma-aminobutyric acid hydrolase | Gamma-glutamyl-gamma aminobutyric acid + H2O => 4-Aminobutanoate + L-Glutamate | cytosol | 3.5.1.94 | k141_386_flag_1_multi_6_0000_len_7516_4 | -
Gamma glutamyl putrescine synthase | ATP + L-Glutamate + Putrescine => ADP + Gamma-glutamyl-putrescine + H+ + Phosphate | cytosol | 6.3.1.11 | k141_1243_flag_1_multi_5_5094_len_8308_2 | -
Gamma glutamyl putrescine oxidase | Gamma-glutamyl-putrescine + H2O + O2 => Gamma-glutamyl-gamma-butyraldehyde + Hydrogen peroxide + Ammonium | cytosol | - | k141_1243_flag_1_multi_5_5094_len_8308_1 | -

Subsystem: Alternate Carbon Metabolism